HepG2_ecModel_batch (SysBioChalmers/EnzymeConstrained_humanModels): Reactions with no subsystem (part 9 of 10)
Organism: an organism or community that the file does not name
3167 reactions.

2511. (No6) (HMR_0032No6)
   1.63399e-06 prot_P62140 [extracellular] + pmet_HMR_0032 [cytosol] => 0.19 1,2-diacylglycerol-LD-TAG pool [cytosol] + 0.0014 1-acyl-PE pool [cytosol] + 0.0024 1-radyl-2-acyl-sn-glycero-3-phosphocholine [cytosol] + 0.0006 2-lysolecithin pool [cytosol] + 0.005 cholesterol [cytosol] + 0.34 cholesterol-ester pool [cytosol] + 0.005 fatty acid-LD-TG1 pool [cytosol] + 0.0008 O-1-alk-1-enyl-2-acyl-sn-glycero-3-phosphoethanolamine [cytosol] + 0.0092 PC-LD pool [cytosol] + 0.0034 PE-LD pool [cytosol] + 0.0016 PI pool [cytosol] + 0.0002 PS-LD pool [cytosol] + 0.0004 SM pool [cytosol] + 0.44 TAG-LD pool [cytosol]

2512. (arm) (arm_HMR_0006)
   VLDL => pmet_HMR_0006  (extracellular)

2513. (No1) (HMR_0006No1)
   0.000245821 prot_Q8N2K0 + pmet_HMR_0006 => 10385 TAG-VLDL pool + VLDL remnant  (extracellular)

2514. (No1) (HMR_0007No1)
   H2O + TAG-VLDL pool + 5.76358e-07 prot_P06858 => 1,2-diacylglycerol-VLDL pool + fatty acid-VLDL pool  (extracellular)

2515. (No1) (HMR_0008No1)
   1,2-diacylglycerol-VLDL pool + H2O + 5.76358e-07 prot_P06858 => 1-acylglycerol-VLDL pool + fatty acid-VLDL pool  (extracellular)

2516. (No2) (HMR_0006No2)
   0.000245821 prot_P18827 + pmet_HMR_0006 => 10385 TAG-VLDL pool + VLDL remnant  (extracellular)

2517. (No3) (HMR_0006No3)
   0.000245821 prot_P98160 + pmet_HMR_0006 => 10385 TAG-VLDL pool + VLDL remnant  (extracellular)

2518. (No4) (HMR_0006No4)
   0.000245821 prot_Q9BV23 + pmet_HMR_0006 => 10385 TAG-VLDL pool + VLDL remnant  (extracellular)

2519. (arm) (arm_HMR_0155)
   butyrate => pmet_HMR_0155  (extracellular)

2520. (arm) (arm_HMR_0164)
   valeric acid => pmet_HMR_0164  (extracellular)

2521. (arm) (arm_HMR_0167)
   hexanoic acid => pmet_HMR_0167  (extracellular)

2522. (arm) (arm_HMR_0170)
   heptylic acid => pmet_HMR_0170  (extracellular)

2523. (arm) (arm_HMR_0173)
   octanoic acid => pmet_HMR_0173  (extracellular)

2524. (arm) (arm_HMR_0176)
   nonanoic acid => pmet_HMR_0176  (extracellular)

2525. (arm) (arm_HMR_0179)
   decanoic acid => pmet_HMR_0179  (extracellular)

2526. (arm) (arm_HMR_0183)
   undecylic acid => pmet_HMR_0183  (extracellular)

2527. (arm) (arm_HMR_0187)
   lauric acid => pmet_HMR_0187  (extracellular)

2528. (arm) (arm_HMR_0190)
   ATP + H2O + lauric acid => pmet_HMR_0190  (cytosol)

2529. (arm) (arm_HMR_0191)
   tridecylic acid => pmet_HMR_0191  (extracellular)

2530. (arm) (arm_HMR_0195)
   myristic acid => pmet_HMR_0195  (extracellular)

2531. (arm) (arm_HMR_0199)
   (9E)-tetradecenoic acid => pmet_HMR_0199  (extracellular)

2532. (arm) (arm_HMR_0203)
   (7Z)-tetradecenoic acid => pmet_HMR_0203  (extracellular)

2533. (arm) (arm_HMR_0208)
   physeteric acid => pmet_HMR_0208  (extracellular)

2534. (arm) (arm_HMR_0212)
   pentadecylic acid => pmet_HMR_0212  (extracellular)

2535. (arm) (arm_HMR_0216)
   palmitate => pmet_HMR_0216  (extracellular)

2536. (arm) (arm_HMR_0225)
   palmitolate => pmet_HMR_0225  (extracellular)

2537. (arm) (arm_HMR_0232)
   7-palmitoleic acid => pmet_HMR_0232  (extracellular)

2538. (arm) (arm_HMR_0236)
   margaric acid => pmet_HMR_0236  (extracellular)

2539. (arm) (arm_HMR_0240)
   (10Z)-heptadecenoic acid => pmet_HMR_0240  (extracellular)

2540. (arm) (arm_HMR_0244)
   9-heptadecylenic acid => pmet_HMR_0244  (extracellular)

2541. (arm) (arm_HMR_0248)
   stearate => pmet_HMR_0248  (extracellular)

2542. (arm) (arm_HMR_0254)
   (13Z)-octadecenoic acid => pmet_HMR_0254  (extracellular)

2543. (arm) (arm_HMR_0258)
   cis-vaccenic acid => pmet_HMR_0258  (extracellular)

2544. (arm) (arm_HMR_0262)
   oleate => pmet_HMR_0262  (extracellular)

2545. (arm) (arm_HMR_0266)
   elaidate => pmet_HMR_0266  (extracellular)

2546. (arm) (arm_HMR_0270)
   (7Z)-octadecenoic acid => pmet_HMR_0270  (extracellular)

2547. (arm) (arm_HMR_0274)
   (6Z,9Z)-octadecadienoic acid => pmet_HMR_0274  (extracellular)

2548. (arm) (arm_HMR_0278)
   nonadecylic acid => pmet_HMR_0278  (extracellular)

2549. (arm) (arm_HMR_0282)
   eicosanoate => pmet_HMR_0282  (extracellular)

2550. (arm) (arm_HMR_0288)
   (13Z)-eicosenoic acid => pmet_HMR_0288  (extracellular)

2551. (arm) (arm_HMR_0292)
   cis-gondoic acid => pmet_HMR_0292  (extracellular)

2552. (arm) (arm_HMR_0296)
   9-eicosenoic acid => pmet_HMR_0296  (extracellular)

2553. (arm) (arm_HMR_0300)
   8,11-eicosadienoic acid => pmet_HMR_0300  (extracellular)

2554. (arm) (arm_HMR_0304)
   mead acid => pmet_HMR_0304  (extracellular)

2555. (arm) (arm_HMR_0308)
   henicosanoic acid => pmet_HMR_0308  (extracellular)

2556. (arm) (arm_HMR_0312)
   behenic acid => pmet_HMR_0312  (extracellular)

2557. (arm) (arm_HMR_0318)
   cis-erucic acid => pmet_HMR_0318  (extracellular)

2558. (arm) (arm_HMR_0322)
   cis-cetoleic acid => pmet_HMR_0322  (extracellular)

2559. (arm) (arm_HMR_0326)
   tricosanoic acid => pmet_HMR_0326  (extracellular)

2560. (arm) (arm_HMR_0330)
   lignocerate => pmet_HMR_0330  (extracellular)

2561. (arm) (arm_HMR_0336)
   nervonic acid => pmet_HMR_0336  (extracellular)

2562. (arm) (arm_HMR_0340)
   cerotic acid => pmet_HMR_0340  (extracellular)

2563. (arm) (arm_HMR_0344)
   ximenic acid => pmet_HMR_0344  (extracellular)

2564. (arm) (arm_HMR_0348)
   linolenate => pmet_HMR_0348  (extracellular)

2565. (arm) (arm_HMR_0352)
   stearidonic acid => pmet_HMR_0352  (extracellular)

2566. (arm) (arm_HMR_0356)
   omega-3-arachidonic acid => pmet_HMR_0356  (extracellular)

2567. (arm) (arm_HMR_0360)
   EPA => pmet_HMR_0360  (extracellular)

2568. (arm) (arm_HMR_0364)
   DPA => pmet_HMR_0364  (extracellular)

2569. (arm) (arm_HMR_0368)
   (9Z,12Z,15Z,18Z,21Z)-TPA => pmet_HMR_0368  (extracellular)

2570. (arm) (arm_HMR_0372)
   (6Z,9Z,12Z,15Z,18Z,21Z)-THA => pmet_HMR_0372  (extracellular)

2571. (arm) (arm_HMR_0376)
   DHA => pmet_HMR_0376  (extracellular)

2572. (arm) (arm_HMR_0380)
   (11Z,14Z,17Z)-eicosatrienoic acid => pmet_HMR_0380  (extracellular)

2573. (arm) (arm_HMR_0384)
   13,16,19-docosatrienoic acid => pmet_HMR_0384  (extracellular)

2574. (arm) (arm_HMR_0388)
   10,13,16,19-docosatetraenoic acid => pmet_HMR_0388  (extracellular)

2575. (arm) (arm_HMR_0392)
   12,15,18,21-tetracosatetraenoic acid => pmet_HMR_0392  (extracellular)

2576. (arm) (arm_HMR_0396)
   linoleate => pmet_HMR_0396  (extracellular)

2577. (arm) (arm_HMR_0400)
   gamma-linolenate => pmet_HMR_0400  (extracellular)

2578. (arm) (arm_HMR_0404)
   dihomo-gamma-linolenate => pmet_HMR_0404  (extracellular)

2579. (arm) (arm_HMR_0408)
   arachidonate => pmet_HMR_0408  (extracellular)

2580. (arm) (arm_HMR_0412)
   adrenic acid => pmet_HMR_0412  (extracellular)

2581. (arm) (arm_HMR_0416)
   (9Z,12Z,15Z,18Z)-TTA => pmet_HMR_0416  (extracellular)

2582. (arm) (arm_HMR_0420)
   (6Z,9Z,12Z,15Z,18Z)-TPA => pmet_HMR_0420  (extracellular)

2583. (arm) (arm_HMR_0424)
   (4Z,7Z,10Z,13Z,16Z)-DPA => pmet_HMR_0424  (extracellular)

2584. (arm) (arm_HMR_0428)
   (11Z,14Z)-eicosadienoic acid => pmet_HMR_0428  (extracellular)

2585. (arm) (arm_HMR_0432)
   (13Z,16Z)-docosadienoic acid => pmet_HMR_0432  (extracellular)

2586. (arm) (arm_HMR_0436)
   10,13,16-docosatriynoic acid => pmet_HMR_0436  (extracellular)

2587. (arm) (arm_HMR_8939)
   Na+ + palmitate => pmet_HMR_8939  (extracellular)

2588. (arm) (arm_HMR_8940)
   Na+ + oleate => pmet_HMR_8940  (extracellular)

2589. (arm) (arm_HMR_8941)
   Na+ + stearate => pmet_HMR_8941  (extracellular)

2590. (arm) (arm_HMR_8942)
   eicosanoate + Na+ => pmet_HMR_8942  (extracellular)

2591. (arm) (arm_HMR_8943)
   arachidonate + Na+ => pmet_HMR_8943  (extracellular)

2592. (arm) (arm_HMR_8944)
   adrenic acid + Na+ => pmet_HMR_8944  (extracellular)

2593. (arm) (arm_HMR_8945)
   DHA + Na+ => pmet_HMR_8945  (extracellular)

2594. (arm) (arm_HMR_8946)
   lignocerate + Na+ => pmet_HMR_8946  (extracellular)

2595. (arm) (arm_HMR_8947)
   Na+ + nervonic acid => pmet_HMR_8947  (extracellular)

2596. (arm) (arm_HMR_3008)
   ATP + H2O + propanoyl-CoA => pmet_HMR_3008  (cytosol)

2597. (arm) (arm_HMR_3011)
   ATP + H2O + palmitoyl-CoA => pmet_HMR_3011  (cytosol)

2598. (arm) (arm_HMR_3013)
   ATP + H2O + linoleoyl-CoA => pmet_HMR_3013  (cytosol)

2599. (arm) (arm_HMR_3014)
   arachidonyl-CoA + ATP + H2O => pmet_HMR_3014  (cytosol)

2600. (arm) (arm_HMR_3017)
   (13Z)-eicosenoyl-CoA + ATP + H2O => pmet_HMR_3017  (cytosol)

2601. (arm) (arm_HMR_7796)
   UTP => pmet_HMR_7796  (cytosol)

2602. (arm) (arm_HMR_0730)
   ceramide pool => pmet_HMR_0730  (cytosol)

2603. (arm) (arm_HMR_4856)
   glucose-6-phosphate => pmet_HMR_4856  (cytosol)

2604. (reversible) (arm) (arm_HMR_4281_REV)
   L-lactate + NAD+ => pmet_HMR_4281_REV  (peroxisome)

2605. (reversible) (arm) (arm_HMR_4388_REV)
   L-lactate + NAD+ => pmet_HMR_4388_REV  (cytosol)

2606. (reversible) (arm) (arm_HMR_4363_REV)
   H2O + PEP => pmet_HMR_4363_REV  (cytosol)

2607. (reversible) (arm) (arm_HMR_4365_REV)
   3-phospho-D-glycerate => pmet_HMR_4365_REV  (cytosol)

2608. (reversible) (arm) (arm_HMR_4368_REV)
   3-phospho-D-glycerate + ATP => pmet_HMR_4368_REV  (cytosol)

2609. (reversible) (arm) (arm_HMR_4375_REV)
   fructose-1,6-bisphosphate => pmet_HMR_4375_REV  (cytosol)

2610. (reversible) (arm) (arm_HMR_4396_REV)
   glucose-6-phosphate => pmet_HMR_4396_REV  (cytosol)

2611. (reversible) (arm) (arm_HMR_4774_REV)
   CTP + D-tagatose-6-phosphate => pmet_HMR_4774_REV  (cytosol)

2612. (reversible) (arm) (arm_HMR_4775_REV)
   IDP + tagatose-1,6-bisphosphate => pmet_HMR_4775_REV  (cytosol)

2613. (reversible) (arm) (arm_HMR_8762_REV)
   DHAP + glyceraldehyde => pmet_HMR_8762_REV  (cytosol)

2614. (reversible) (arm) (arm_HMR_4316_REV)
   glucose + H+ + NADPH => pmet_HMR_4316_REV  (cytosol)

2615. (reversible) (arm) (arm_HMR_4592_REV)
   NADP+ + xylitol => pmet_HMR_4592_REV  (cytosol)

2616. (reversible) (arm) (arm_HMR_8502_REV)
   D-lactaldehyde + GSH + NAD+ => pmet_HMR_8502_REV  (cytosol)

2617. (reversible) (arm) (arm_HMR_0153_REV)
   ATP + CoA + propanoate => pmet_HMR_0153_REV  (cytosol)

2618. (reversible) (arm) (arm_HMR_3212_REV)
   acrylyl-CoA + FADH2 => pmet_HMR_3212_REV  (mitochondria)

2619. (reversible) (arm) (arm_HMR_3797_REV)
   ATP + CoA + propanoate => pmet_HMR_3797_REV  (mitochondria)

2620. (reversible) (arm) (arm_HMR_4331_REV)
   CoA + propinol adenylate => pmet_HMR_4331_REV  (cytosol)

2621. (reversible) (arm) (arm_HMR_4459_REV)
   PPi + propinol adenylate => pmet_HMR_4459_REV  (cytosol)

2622. (reversible) (arm) (arm_HMR_4460_REV)
   PPi + propinol adenylate => pmet_HMR_4460_REV  (mitochondria)

2623. (reversible) (arm) (arm_HMR_9804_REV)
   H+ + NADPH + 3-oxopropionyl-CoA => pmet_HMR_9804_REV  (mitochondria)

2624. (reversible) (arm) (arm_HMR_4461_REV)
   acetoacetate + H+ + NADH => pmet_HMR_4461_REV  (mitochondria)

2625. (reversible) (arm) (arm_HMR_5351_REV)
   2-oxobutyrate + H+ + NADH => pmet_HMR_5351_REV  (cytosol)

2626. (reversible) (arm) (arm_HMR_4350_REV)
   ATP + ribose => pmet_HMR_4350_REV  (cytosol)

2627. (reversible) (arm) (arm_HMR_4354_REV)
   ribose-5-phosphate => pmet_HMR_4354_REV  (cytosol)

2628. (reversible) (arm) (arm_HMR_4567_REV)
   ATP + sedoheptulose-7-phosphate => pmet_HMR_4567_REV  (cytosol)

2629. (reversible) (arm) (arm_HMR_4568_REV)
   sedoheptulose-7-phosphate + UTP => pmet_HMR_4568_REV  (cytosol)

2630. (reversible) (arm) (arm_HMR_4710_REV)
   2-deoxy-D-ribose-5-phosphate => pmet_HMR_4710_REV  (cytosol)

2631. (reversible) (arm) (arm_HMR_4841_REV)
   NAD+ + ribitol => pmet_HMR_4841_REV  (cytosol)

2632. (reversible) (arm) (arm_HMR_8653_REV)
   glucose-6-phosphate + NAD+ => pmet_HMR_8653_REV  (endoplasmic reticulum)

2633. (reversible) (arm) (arm_HMR_4002_REV)
   AMP + ATP => pmet_HMR_4002_REV  (cytosol)

2634. (reversible) (arm) (arm_HMR_4004_REV)
   AMP + ATP => pmet_HMR_4004_REV  (mitochondria)

2635. (reversible) (arm) (arm_HMR_4412_REV)
   adenylosuccinate => pmet_HMR_4412_REV  (cytosol)

2636. (reversible) (arm) (arm_HMR_4480_REV)
   ATP + dAMP => pmet_HMR_4480_REV  (cytosol)

2637. (reversible) (arm) (arm_HMR_4603_REV)
   deoxyguanosine + Pi => pmet_HMR_4603_REV  (cytosol)

2638. (reversible) (arm) (arm_HMR_4695_REV)
   deoxyadenosine + Pi => pmet_HMR_4695_REV  (cytosol)

2639. (reversible) (arm) (arm_HMR_4709_REV)
   deoxyinosine + Pi => pmet_HMR_4709_REV  (cytosol)

2640. (reversible) (arm) (arm_HMR_4812_REV)
   SAICAR => pmet_HMR_4812_REV  (cytosol)

2641. (reversible) (arm) (arm_HMR_4016_REV)
   ATP + GDP => pmet_HMR_4016_REV  (cytosol)

2642. (reversible) (arm) (arm_HMR_4018_REV)
   ATP + GDP => pmet_HMR_4018_REV  (mitochondria)

2643. (reversible) (arm) (arm_HMR_4044_REV)
   ATP + dADP => pmet_HMR_4044_REV  (cytosol)

2644. (reversible) (arm) (arm_HMR_4291_REV)
   ATP + IDP => pmet_HMR_4291_REV  (cytosol)

2645. (reversible) (arm) (arm_HMR_4570_REV)
   ATP + dGDP => pmet_HMR_4570_REV  (cytosol)

2646. (reversible) (arm) (arm_HMR_4006_REV)
   ATP + UDP => pmet_HMR_4006_REV  (cytosol)

2647. (reversible) (arm) (arm_HMR_4028_REV)
   ATP + CDP => pmet_HMR_4028_REV  (cytosol)

2648. (reversible) (arm) (arm_HMR_4030_REV)
   ATP + CDP => pmet_HMR_4030_REV  (mitochondria)

2649. (reversible) (arm) (arm_HMR_4670_REV)
   ATP + dCDP => pmet_HMR_4670_REV  (cytosol)

2650. (reversible) (arm) (arm_HMR_4673_REV)
   ATP + dUDP => pmet_HMR_4673_REV  (cytosol)

2651. (reversible) (arm) (arm_HMR_6614_REV)
   dATP + dTDP => pmet_HMR_6614_REV  (cytosol)

2652. (reversible) (arm) (arm_HMR_6615_REV)
   dATP + dTDP => pmet_HMR_6615_REV  (mitochondria)

2653. (reversible) (arm) (arm_HMR_6616_REV)
   dATP + dTDP => pmet_HMR_6616_REV  (nucleus)

2654. (reversible) (arm) (arm_HMR_4635_REV)
   ATP + dTDP => pmet_HMR_4635_REV  (cytosol)

2655. (reversible) (arm) (arm_HMR_4485_REV)
   Pi + thymidine => pmet_HMR_4485_REV  (cytosol)

2656. (reversible) (arm) (arm_HMR_6621_REV)
   thioredoxin + UTP => pmet_HMR_6621_REV  (mitochondria)

2657. (reversible) (arm) (arm_HMR_6627_REV)
   dTTP + pyruvate => pmet_HMR_6627_REV  (cytosol)

2658. (reversible) (arm) (arm_HMR_7878_REV)
   ATP + dIDP => pmet_HMR_7878_REV  (cytosol)

2659. (reversible) (arm) (arm_HMR_3802_REV)
   glutamate + H2O + NAD+ => pmet_HMR_3802_REV  (mitochondria)

2660. (reversible) (arm) (arm_HMR_3804_REV)
   glutamate + H2O + NADP+ => pmet_HMR_3804_REV  (mitochondria)

2661. (reversible) (arm) (arm_HMR_3813_REV)
   argininosuccinate => pmet_HMR_3813_REV  (cytosol)

2662. (reversible) (arm) (arm_HMR_3838_REV)
   proline + ubiquinone => pmet_HMR_3838_REV  (mitochondria)

2663. (reversible) (arm) (arm_HMR_6930_REV)
   acetyl-CoA + spermine => pmet_HMR_6930_REV  (peroxisome)

2664. (reversible) (arm) (arm_HMR_6939_REV)
   acetyl-CoA + spermidine => pmet_HMR_6939_REV  (peroxisome)

2665. (reversible) (arm) (arm_HMR_8427_REV)
   ATP + creatine => pmet_HMR_8427_REV  (mitochondria)

2666. (reversible) (arm) (arm_HMR_3839_REV)
   3-phosphonooxypyruvate + H+ + NADH => pmet_HMR_3839_REV  (cytosol)

2667. (reversible) (arm) (arm_HMR_4584_REV)
   ADP + creatine-phosphate + 2 H+ => pmet_HMR_4584_REV  (cytosol)

2668. (reversible) (arm) (arm_HMR_4700_REV)
   dimethylglycine + H2O + NADP+ => pmet_HMR_4700_REV  (cytosol)

2669. (reversible) (arm) (arm_HMR_6409_REV)
   dihydrolipoamide + NAD+ => pmet_HMR_6409_REV  (mitochondria)

2670. (reversible) (arm) (arm_HMR_8437_REV)
   dihydrolipoylprotein + NAD+ => pmet_HMR_8437_REV  (mitochondria)

2671. (reversible) (arm) (arm_HMR_5337_REV)
   S-[2-carboxy-1-(1H-imidazol-4-yl)ethyl]glutathione => pmet_HMR_5337_REV  (cytosol)

2672. (reversible) (arm) (arm_HMR_5339_REV)
   acetate + S-[2-carboxy-1-(1H-imidazol-4-yl)ethyl]-L-cysteine => pmet_HMR_5339_REV  (cytosol)

2673. (reversible) (arm) (arm_HMR_4686_REV)
   H2O + NADP+ + phenylacetaldehyde => pmet_HMR_4686_REV  (cytosol)

2674. (reversible) (arm) (arm_HMR_4687_REV)
   H2O + NADP+ + phenylacetaldehyde => pmet_HMR_4687_REV  (mitochondria)

2675. (reversible) (arm) (arm_HMR_8530_REV)
   formylglutathione + H+ + NADH => pmet_HMR_8530_REV  (cytosol)

2676. (reversible) (arm) (arm_HMR_4222_REV)
   AKG + kynurenine => pmet_HMR_4222_REV  (cytosol)

2677. (reversible) (arm) (arm_HMR_6755_REV)
   SAH + vanillylmandelate => pmet_HMR_6755_REV  (cytosol)

2678. (reversible) (arm) (arm_HMR_6756_REV)
   3,4-dihydroxyphenylethyleneglycol + NAD+ => pmet_HMR_6756_REV  (cytosol)

2679. (reversible) (arm) (arm_HMR_6800_REV)
   thyroxine + UDP-glucuronate => pmet_HMR_6800_REV  (cytosol)

2680. (reversible) (arm) (arm_HMR_6815_REV)
   dopaminochrome + GSH => pmet_HMR_6815_REV  (cytosol)

2681. (reversible) (arm) (arm_HMR_6836_REV)
   reverse triiodthyronine + UDP-glucuronate => pmet_HMR_6836_REV  (cytosol)

2682. (reversible) (arm) (arm_HMR_6519_REV)
   H+ + mercaptopyruvate + NADH => pmet_HMR_6519_REV  (cytosol)

2683. (reversible) (arm) (arm_HMR_6520_REV)
   sulfite + thiocyanate => pmet_HMR_6520_REV  (mitochondria)

2684. (reversible) (arm) (arm_HMR_8066_REV)
   AKG + L-cysteate => pmet_HMR_8066_REV  (cytosol)

2685. (reversible) (arm) (arm_HMR_4735_REV)
   3-hydroxypropionyl-CoA => pmet_HMR_4735_REV  (mitochondria)

2686. (reversible) (arm) (arm_HMR_7131_REV)
   3 H2O + 3 NADP+ + selenide => pmet_HMR_7131_REV  (cytosol)

2687. (reversible) (arm) (arm_HMR_7136_REV)
   adenosine + selenohomocysteine => pmet_HMR_7136_REV  (cytosol)

2688. (reversible) (arm) (arm_HMR_7139_REV)
   Pi + PPi + se-adenosylselenomethionine => pmet_HMR_7139_REV  (cytosol)

2689. (reversible) (arm) (arm_HMR_3783_REV)
   tiglyl-CoA + ubiquinol => pmet_HMR_3783_REV  (mitochondria)

2690. (reversible) (arm) (arm_HMR_3796_REV)
   CoA + propinol adenylate => pmet_HMR_3796_REV  (mitochondria)

2691. (reversible) (arm) (arm_HMR_3823_REV)
   2-methylacetoacetyl-CoA + H+ + NADH => pmet_HMR_3823_REV  (mitochondria)

2692. (reversible) (arm) (arm_HMR_1532_REV)
   dimethylallyl-PP + farnesyl-PP => pmet_HMR_1532_REV  (cytosol)

2693. (reversible) (arm) (arm_HMR_8662_REV)
   GDP + itaconyl-CoA + Pi => pmet_HMR_8662_REV  (mitochondria)

2694. (reversible) (arm) (arm_HMR_8663_REV)
   ATP + CoA + itaconate => pmet_HMR_8663_REV  (mitochondria)

2695. (reversible) (arm) (arm_HMR_8667_REV)
   ATP + CoA + mesaconate => pmet_HMR_8667_REV  (mitochondria)

2696. (reversible) (arm) (arm_HMR_8668_REV)
   GDP + mesaconyl-CoA + Pi => pmet_HMR_8668_REV  (mitochondria)

2697. (reversible) (arm) (arm_HMR_4147_REV)
   GDP + Pi + succinyl-CoA => pmet_HMR_4147_REV  (mitochondria)

2698. (reversible) (arm) (arm_HMR_4152_REV)
   ATP + CoA + succinate => pmet_HMR_4152_REV  (mitochondria)

2699. (reversible) (arm) (arm_HMR_4454_REV)
   isocitrate => pmet_HMR_4454_REV  (cytosol)

2700. (reversible) (arm) (arm_HMR_4456_REV)
   isocitrate => pmet_HMR_4456_REV  (mitochondria)

2701. (reversible) (arm) (arm_HMR_4458_REV)
   citrate => pmet_HMR_4458_REV  (mitochondria)

2702. (reversible) (arm) (arm_HMR_4585_REV)
   isocitrate + NADP+ => pmet_HMR_4585_REV  (cytosol)

2703. (reversible) (arm) (arm_HMR_4586_REV)
   isocitrate + NADP+ => pmet_HMR_4586_REV  (mitochondria)

2704. (reversible) (arm) (arm_HMR_4587_REV)
   isocitrate + NADP+ => pmet_HMR_4587_REV  (peroxisome)

2705. (reversible) (arm) (arm_HMR_4588_REV)
   isocitrate + NAD+ => pmet_HMR_4588_REV  (mitochondria)

2706. (reversible) (arm) (arm_HMR_4589_REV)
   isocitrate => pmet_HMR_4589_REV  (mitochondria)

2707. (reversible) (arm) (arm_HMR_4652_REV)
   succinate + ubiquinone => pmet_HMR_4652_REV  (mitochondria)

2708. (reversible) (arm) (arm_HMR_8743_REV)
   FAD + succinate => pmet_HMR_8743_REV  (mitochondria)

2709. (reversible) (arm) (arm_HMR_8773_REV)
   DHAP + glycolaldehyde => pmet_HMR_8773_REV  (cytosol)

2710. (reversible) (arm) (arm_HMR_6911_REV)
   FAD + ubiquinol => pmet_HMR_6911_REV  (mitochondria)

2711. (reversible) (arm) (arm_HMR_0156_REV)
   ATP + butyrate + CoA => pmet_HMR_0156_REV  (cytosol)

2712. (reversible) (arm) (arm_HMR_0165_REV)
   ATP + CoA + valeric acid => pmet_HMR_0165_REV  (cytosol)

2713. (reversible) (arm) (arm_HMR_0168_REV)
   ATP + CoA + hexanoic acid => pmet_HMR_0168_REV  (cytosol)

2714. (reversible) (arm) (arm_HMR_0171_REV)
   ATP + CoA + heptylic acid => pmet_HMR_0171_REV  (cytosol)

2715. (reversible) (arm) (arm_HMR_0174_REV)
   ATP + CoA + octanoic acid => pmet_HMR_0174_REV  (cytosol)

2716. (reversible) (arm) (arm_HMR_0177_REV)
   ATP + CoA + nonanoic acid => pmet_HMR_0177_REV  (cytosol)

2717. (reversible) (arm) (arm_HMR_0180_REV)
   ATP + CoA + decanoic acid => pmet_HMR_0180_REV  (cytosol)

2718. (reversible) (arm) (arm_HMR_0184_REV)
   ATP + CoA + undecylic acid => pmet_HMR_0184_REV  (cytosol)

2719. (reversible) (arm) (arm_HMR_0188_REV)
   ATP + CoA + lauric acid => pmet_HMR_0188_REV  (cytosol)

2720. (reversible) (arm) (arm_HMR_0192_REV)
   ATP + CoA + tridecylic acid => pmet_HMR_0192_REV  (cytosol)

2721. (reversible) (arm) (arm_HMR_0196_REV)
   ATP + CoA + myristic acid => pmet_HMR_0196_REV  (cytosol)

2722. (reversible) (arm) (arm_HMR_0200_REV)
   (9E)-tetradecenoyl-CoA + AMP + PPi => pmet_HMR_0200_REV  (cytosol)

2723. (reversible) (arm) (arm_HMR_0204_REV)
   (7Z)-tetradecenoyl-CoA + AMP + PPi => pmet_HMR_0204_REV  (cytosol)

2724. (reversible) (arm) (arm_HMR_0209_REV)
   ATP + CoA + physeteric acid => pmet_HMR_0209_REV  (cytosol)

2725. (reversible) (arm) (arm_HMR_0213_REV)
   ATP + CoA + pentadecylic acid => pmet_HMR_0213_REV  (cytosol)

2726. (reversible) (arm) (arm_HMR_0217_REV)
   ATP + CoA + palmitate => pmet_HMR_0217_REV  (cytosol)

2727. (reversible) (arm) (arm_HMR_0226_REV)
   ATP + CoA + palmitolate => pmet_HMR_0226_REV  (cytosol)

2728. (reversible) (arm) (arm_HMR_0233_REV)
   7-palmitoleic acid + ATP + CoA => pmet_HMR_0233_REV  (cytosol)

2729. (reversible) (arm) (arm_HMR_0237_REV)
   ATP + CoA + margaric acid => pmet_HMR_0237_REV  (cytosol)

2730. (reversible) (arm) (arm_HMR_0241_REV)
   (10Z)-heptadecenoyl-CoA + AMP + PPi => pmet_HMR_0241_REV  (cytosol)

2731. (reversible) (arm) (arm_HMR_0245_REV)
   9-heptadecylenic acid + ATP + CoA => pmet_HMR_0245_REV  (cytosol)

2732. (reversible) (arm) (arm_HMR_0249_REV)
   ATP + CoA + stearate => pmet_HMR_0249_REV  (cytosol)

2733. (reversible) (arm) (arm_HMR_0255_REV)
   (13Z)-octadecenoyl-CoA + AMP + PPi => pmet_HMR_0255_REV  (cytosol)

2734. (reversible) (arm) (arm_HMR_0259_REV)
   ATP + cis-vaccenic acid + CoA => pmet_HMR_0259_REV  (cytosol)

2735. (reversible) (arm) (arm_HMR_0267_REV)
   ATP + CoA + elaidate => pmet_HMR_0267_REV  (cytosol)

2736. (reversible) (arm) (arm_HMR_0271_REV)
   (7Z)-octadecenoic acid + ATP + CoA => pmet_HMR_0271_REV  (cytosol)

2737. (reversible) (arm) (arm_HMR_0275_REV)
   (6Z,9Z)-octadecadienoyl-CoA + AMP + PPi => pmet_HMR_0275_REV  (cytosol)

2738. (reversible) (arm) (arm_HMR_0279_REV)
   ATP + CoA + nonadecylic acid => pmet_HMR_0279_REV  (cytosol)

2739. (reversible) (arm) (arm_HMR_0283_REV)
   ATP + CoA + eicosanoate => pmet_HMR_0283_REV  (cytosol)

2740. (reversible) (arm) (arm_HMR_0289_REV)
   (13Z)-eicosenoyl-CoA + AMP + PPi => pmet_HMR_0289_REV  (cytosol)

2741. (reversible) (arm) (arm_HMR_0293_REV)
   ATP + cis-gondoic acid + CoA => pmet_HMR_0293_REV  (cytosol)

2742. (reversible) (arm) (arm_HMR_0297_REV)
   9-eicosenoyl-CoA + AMP + PPi => pmet_HMR_0297_REV  (cytosol)

2743. (reversible) (arm) (arm_HMR_0301_REV)
   8,11-eicosadienoic acid + ATP + CoA => pmet_HMR_0301_REV  (cytosol)

2744. (reversible) (arm) (arm_HMR_0305_REV)
   ATP + CoA + mead acid => pmet_HMR_0305_REV  (cytosol)

2745. (reversible) (arm) (arm_HMR_0309_REV)
   ATP + CoA + henicosanoic acid => pmet_HMR_0309_REV  (cytosol)

2746. (reversible) (arm) (arm_HMR_0313_REV)
   ATP + behenic acid + CoA => pmet_HMR_0313_REV  (cytosol)

2747. (reversible) (arm) (arm_HMR_0319_REV)
   ATP + cis-erucic acid + CoA => pmet_HMR_0319_REV  (cytosol)

2748. (reversible) (arm) (arm_HMR_0323_REV)
   ATP + cis-cetoleic acid + CoA => pmet_HMR_0323_REV  (cytosol)

2749. (reversible) (arm) (arm_HMR_0327_REV)
   ATP + CoA + tricosanoic acid => pmet_HMR_0327_REV  (cytosol)

2750. (reversible) (arm) (arm_HMR_0331_REV)
   ATP + CoA + lignocerate => pmet_HMR_0331_REV  (cytosol)

2751. (reversible) (arm) (arm_HMR_0337_REV)
   ATP + CoA + nervonic acid => pmet_HMR_0337_REV  (cytosol)

2752. (reversible) (arm) (arm_HMR_0341_REV)
   ATP + cerotic acid + CoA => pmet_HMR_0341_REV  (cytosol)

2753. (reversible) (arm) (arm_HMR_0345_REV)
   ATP + CoA + ximenic acid => pmet_HMR_0345_REV  (cytosol)

2754. (reversible) (arm) (arm_HMR_0349_REV)
   ATP + CoA + linolenate => pmet_HMR_0349_REV  (cytosol)

2755. (reversible) (arm) (arm_HMR_0353_REV)
   ATP + CoA + stearidonic acid => pmet_HMR_0353_REV  (cytosol)

2756. (reversible) (arm) (arm_HMR_0357_REV)
   ATP + CoA + omega-3-arachidonic acid => pmet_HMR_0357_REV  (cytosol)

2757. (reversible) (arm) (arm_HMR_0361_REV)
   ATP + CoA + EPA => pmet_HMR_0361_REV  (cytosol)

2758. (reversible) (arm) (arm_HMR_0365_REV)
   ATP + CoA + DPA => pmet_HMR_0365_REV  (cytosol)

2759. (reversible) (arm) (arm_HMR_0369_REV)
   (9Z,12Z,15Z,18Z,21Z)-tetracosapentaenoyl-CoA + AMP + PPi => pmet_HMR_0369_REV  (cytosol)

2760. (reversible) (arm) (arm_HMR_0373_REV)
   (6Z,9Z,12Z,15Z,18Z,21Z)-tetracosahexaenoyl-CoA + AMP + PPi => pmet_HMR_0373_REV  (cytosol)

2761. (reversible) (arm) (arm_HMR_0377_REV)
   ATP + CoA + DHA => pmet_HMR_0377_REV  (cytosol)

2762. (reversible) (arm) (arm_HMR_0381_REV)
   (11Z,14Z,17Z)-eicosatrienoyl-CoA + AMP + PPi => pmet_HMR_0381_REV  (cytosol)

2763. (reversible) (arm) (arm_HMR_0385_REV)
   13,16,19-docosatrienoyl-CoA + AMP + PPi => pmet_HMR_0385_REV  (cytosol)

2764. (reversible) (arm) (arm_HMR_0389_REV)
   10,13,16,19-docosatetraenoyl-CoA + AMP + PPi => pmet_HMR_0389_REV  (cytosol)

2765. (reversible) (arm) (arm_HMR_0393_REV)
   12,15,18,21-tetracosatetraenoyl-CoA + AMP + PPi => pmet_HMR_0393_REV  (cytosol)

2766. (reversible) (arm) (arm_HMR_0397_REV)
   ATP + CoA + linoleate => pmet_HMR_0397_REV  (cytosol)

2767. (reversible) (arm) (arm_HMR_0401_REV)
   ATP + CoA + gamma-linolenate => pmet_HMR_0401_REV  (cytosol)

2768. (reversible) (arm) (arm_HMR_0405_REV)
   ATP + CoA + dihomo-gamma-linolenate => pmet_HMR_0405_REV  (cytosol)

2769. (reversible) (arm) (arm_HMR_0409_REV)
   arachidonate + ATP + CoA => pmet_HMR_0409_REV  (cytosol)

2770. (reversible) (arm) (arm_HMR_0413_REV)
   adrenic acid + ATP + CoA => pmet_HMR_0413_REV  (cytosol)

2771. (reversible) (arm) (arm_HMR_0417_REV)
   (9Z,12Z,15Z,18Z)-tetracosatetraenoyl-CoA + AMP + PPi => pmet_HMR_0417_REV  (cytosol)

2772. (reversible) (arm) (arm_HMR_0421_REV)
   (6Z,9Z,12Z,15Z,18Z)-tetracosapentaenoyl-CoA + AMP + PPi => pmet_HMR_0421_REV  (cytosol)

2773. (reversible) (arm) (arm_HMR_0425_REV)
   (4Z,7Z,10Z,13Z,16Z)-docosapentaenoyl-CoA + AMP + PPi => pmet_HMR_0425_REV  (cytosol)

2774. (reversible) (arm) (arm_HMR_0429_REV)
   (11Z,14Z)-eicosadienoyl-CoA + AMP + PPi => pmet_HMR_0429_REV  (cytosol)

2775. (reversible) (arm) (arm_HMR_0433_REV)
   (13Z,16Z)-docosadienoyl-CoA + AMP + PPi => pmet_HMR_0433_REV  (cytosol)

2776. (reversible) (arm) (arm_HMR_0437_REV)
   10,13,16-docosatriynoic acid + ATP + CoA => pmet_HMR_0437_REV  (cytosol)

2777. (reversible) (arm) (arm_HMR_2942_REV)
   ATP + CoA + lauric acid => pmet_HMR_2942_REV  (endoplasmic reticulum)

2778. (reversible) (arm) (arm_HMR_2943_REV)
   ATP + CoA + tridecylic acid => pmet_HMR_2943_REV  (endoplasmic reticulum)

2779. (reversible) (arm) (arm_HMR_2944_REV)
   ATP + CoA + myristic acid => pmet_HMR_2944_REV  (endoplasmic reticulum)

2780. (reversible) (arm) (arm_HMR_2945_REV)
   ATP + CoA + physeteric acid => pmet_HMR_2945_REV  (endoplasmic reticulum)

2781. (reversible) (arm) (arm_HMR_2946_REV)
   (9E)-tetradecenoyl-CoA + AMP + PPi => pmet_HMR_2946_REV  (endoplasmic reticulum)

2782. (reversible) (arm) (arm_HMR_2947_REV)
   (7Z)-tetradecenoyl-CoA + AMP + PPi => pmet_HMR_2947_REV  (endoplasmic reticulum)

2783. (reversible) (arm) (arm_HMR_2948_REV)
   ATP + CoA + pentadecylic acid => pmet_HMR_2948_REV  (endoplasmic reticulum)

2784. (reversible) (arm) (arm_HMR_2949_REV)
   ATP + CoA + palmitate => pmet_HMR_2949_REV  (endoplasmic reticulum)

2785. (reversible) (arm) (arm_HMR_2951_REV)
   7-palmitoleic acid + ATP + CoA => pmet_HMR_2951_REV  (endoplasmic reticulum)

2786. (reversible) (arm) (arm_HMR_2952_REV)
   ATP + CoA + palmitolate => pmet_HMR_2952_REV  (endoplasmic reticulum)

2787. (reversible) (arm) (arm_HMR_2954_REV)
   ATP + CoA + margaric acid => pmet_HMR_2954_REV  (endoplasmic reticulum)

2788. (reversible) (arm) (arm_HMR_2955_REV)
   (10Z)-heptadecenoyl-CoA + AMP + PPi => pmet_HMR_2955_REV  (endoplasmic reticulum)

2789. (reversible) (arm) (arm_HMR_2956_REV)
   9-heptadecylenic acid + ATP + CoA => pmet_HMR_2956_REV  (endoplasmic reticulum)

2790. (reversible) (arm) (arm_HMR_2957_REV)
   ATP + CoA + stearate => pmet_HMR_2957_REV  (endoplasmic reticulum)

2791. (reversible) (arm) (arm_HMR_2961_REV)
   ATP + CoA + elaidate => pmet_HMR_2961_REV  (endoplasmic reticulum)

2792. (reversible) (arm) (arm_HMR_2962_REV)
   (13Z)-octadecenoyl-CoA + AMP + PPi => pmet_HMR_2962_REV  (endoplasmic reticulum)

2793. (reversible) (arm) (arm_HMR_2963_REV)
   ATP + cis-vaccenic acid + CoA => pmet_HMR_2963_REV  (endoplasmic reticulum)

2794. (reversible) (arm) (arm_HMR_2964_REV)
   (6Z,9Z)-octadecadienoyl-CoA + AMP + PPi => pmet_HMR_2964_REV  (endoplasmic reticulum)

2795. (reversible) (arm) (arm_HMR_2965_REV)
   ATP + CoA + nonadecylic acid => pmet_HMR_2965_REV  (endoplasmic reticulum)

2796. (reversible) (arm) (arm_HMR_2966_REV)
   ATP + CoA + eicosanoate => pmet_HMR_2966_REV  (endoplasmic reticulum)

2797. (reversible) (arm) (arm_HMR_2967_REV)
   ATP + cis-gondoic acid + CoA => pmet_HMR_2967_REV  (endoplasmic reticulum)

2798. (reversible) (arm) (arm_HMR_2968_REV)
   (13Z)-eicosenoyl-CoA + AMP + PPi => pmet_HMR_2968_REV  (endoplasmic reticulum)

2799. (reversible) (arm) (arm_HMR_2969_REV)
   9-eicosenoyl-CoA + AMP + PPi => pmet_HMR_2969_REV  (endoplasmic reticulum)

2800. (reversible) (arm) (arm_HMR_2970_REV)
   8,11-eicosadienoic acid + ATP + CoA => pmet_HMR_2970_REV  (endoplasmic reticulum)

2801. (reversible) (arm) (arm_HMR_2971_REV)
   ATP + CoA + mead acid => pmet_HMR_2971_REV  (endoplasmic reticulum)

2802. (reversible) (arm) (arm_HMR_2972_REV)
   ATP + CoA + henicosanoic acid => pmet_HMR_2972_REV  (endoplasmic reticulum)

2803. (reversible) (arm) (arm_HMR_2973_REV)
   ATP + behenic acid + CoA => pmet_HMR_2973_REV  (endoplasmic reticulum)

2804. (reversible) (arm) (arm_HMR_2974_REV)
   ATP + cis-erucic acid + CoA => pmet_HMR_2974_REV  (endoplasmic reticulum)

2805. (reversible) (arm) (arm_HMR_2975_REV)
   ATP + cis-cetoleic acid + CoA => pmet_HMR_2975_REV  (endoplasmic reticulum)

2806. (reversible) (arm) (arm_HMR_2976_REV)
   ATP + CoA + tricosanoic acid => pmet_HMR_2976_REV  (endoplasmic reticulum)

2807. (reversible) (arm) (arm_HMR_2977_REV)
   ATP + CoA + lignocerate => pmet_HMR_2977_REV  (endoplasmic reticulum)

2808. (reversible) (arm) (arm_HMR_2978_REV)
   ATP + CoA + nervonic acid => pmet_HMR_2978_REV  (endoplasmic reticulum)

2809. (reversible) (arm) (arm_HMR_2979_REV)
   ATP + cerotic acid + CoA => pmet_HMR_2979_REV  (endoplasmic reticulum)

2810. (reversible) (arm) (arm_HMR_2980_REV)
   ATP + CoA + ximenic acid => pmet_HMR_2980_REV  (endoplasmic reticulum)

2811. (reversible) (arm) (arm_HMR_2981_REV)
   ATP + CoA + linolenate => pmet_HMR_2981_REV  (endoplasmic reticulum)

2812. (reversible) (arm) (arm_HMR_2982_REV)
   ATP + CoA + stearidonic acid => pmet_HMR_2982_REV  (endoplasmic reticulum)

2813. (reversible) (arm) (arm_HMR_2983_REV)
   ATP + CoA + omega-3-arachidonic acid => pmet_HMR_2983_REV  (endoplasmic reticulum)

2814. (reversible) (arm) (arm_HMR_2984_REV)
   ATP + CoA + EPA => pmet_HMR_2984_REV  (endoplasmic reticulum)

2815. (reversible) (arm) (arm_HMR_2985_REV)
   ATP + CoA + DPA => pmet_HMR_2985_REV  (endoplasmic reticulum)

2816. (reversible) (arm) (arm_HMR_2986_REV)
   (9Z,12Z,15Z,18Z,21Z)-tetracosapentaenoyl-CoA + AMP + PPi => pmet_HMR_2986_REV  (endoplasmic reticulum)

2817. (reversible) (arm) (arm_HMR_2987_REV)
   (6Z,9Z,12Z,15Z,18Z,21Z)-tetracosahexaenoyl-CoA + AMP + PPi => pmet_HMR_2987_REV  (endoplasmic reticulum)

2818. (reversible) (arm) (arm_HMR_2988_REV)
   ATP + CoA + DHA => pmet_HMR_2988_REV  (endoplasmic reticulum)

2819. (reversible) (arm) (arm_HMR_2989_REV)
   (11Z,14Z,17Z)-eicosatrienoyl-CoA + AMP + PPi => pmet_HMR_2989_REV  (endoplasmic reticulum)

2820. (reversible) (arm) (arm_HMR_2990_REV)
   13,16,19-docosatrienoyl-CoA + AMP + PPi => pmet_HMR_2990_REV  (endoplasmic reticulum)

2821. (reversible) (arm) (arm_HMR_2991_REV)
   ATP + CoA + linoleate => pmet_HMR_2991_REV  (endoplasmic reticulum)

2822. (reversible) (arm) (arm_HMR_2992_REV)
   ATP + CoA + gamma-linolenate => pmet_HMR_2992_REV  (endoplasmic reticulum)

2823. (reversible) (arm) (arm_HMR_2994_REV)
   ATP + CoA + dihomo-gamma-linolenate => pmet_HMR_2994_REV  (endoplasmic reticulum)

2824. (reversible) (arm) (arm_HMR_2996_REV)
   arachidonate + ATP + CoA => pmet_HMR_2996_REV  (endoplasmic reticulum)

2825. (reversible) (arm) (arm_HMR_2998_REV)
   adrenic acid + ATP + CoA => pmet_HMR_2998_REV  (endoplasmic reticulum)

2826. (reversible) (arm) (arm_HMR_2999_REV)
   (9Z,12Z,15Z,18Z)-tetracosatetraenoyl-CoA + AMP + PPi => pmet_HMR_2999_REV  (endoplasmic reticulum)

2827. (reversible) (arm) (arm_HMR_3000_REV)
   (6Z,9Z,12Z,15Z,18Z)-tetracosapentaenoyl-CoA + AMP + PPi => pmet_HMR_3000_REV  (endoplasmic reticulum)

2828. (reversible) (arm) (arm_HMR_3001_REV)
   (4Z,7Z,10Z,13Z,16Z)-docosapentaenoyl-CoA + AMP + PPi => pmet_HMR_3001_REV  (endoplasmic reticulum)

2829. (reversible) (arm) (arm_HMR_3002_REV)
   (11Z,14Z)-eicosadienoyl-CoA + AMP + PPi => pmet_HMR_3002_REV  (endoplasmic reticulum)

2830. (reversible) (arm) (arm_HMR_3003_REV)
   (13Z,16Z)-docosadienoyl-CoA + AMP + PPi => pmet_HMR_3003_REV  (endoplasmic reticulum)

2831. (reversible) (arm) (arm_HMR_2459_REV)
   9,10-hydroxyoctadec-12(Z)-enoate => pmet_HMR_2459_REV  (cytosol)

2832. (reversible) (arm) (arm_HMR_2460_REV)
   9,10-hydroxyoctadec-12(Z)-enoate => pmet_HMR_2460_REV  (endoplasmic reticulum)

2833. (reversible) (arm) (arm_HMR_2463_REV)
   9,10-hydroxyoctadec-12(Z)-enoate + UDP-glucuronate => pmet_HMR_2463_REV  (cytosol)

2834. (reversible) (arm) (arm_HMR_2465_REV)
   12,13-hydroxyoctadec-9(z)-enoate => pmet_HMR_2465_REV  (cytosol)

2835. (reversible) (arm) (arm_HMR_2466_REV)
   12,13-hydroxyoctadec-9(z)-enoate => pmet_HMR_2466_REV  (endoplasmic reticulum)

2836. (reversible) (arm) (arm_HMR_2467_REV)
   12-hydroxy-13-O-D-glucuronoside-octadec-(9Z)-enoate + UDP => pmet_HMR_2467_REV  (cytosol)

2837. (reversible) (arm) (arm_HMR_2469_REV)
   12-O-D-glucuronoside-13-hydroxyoctadec-(9Z)-enoate + UDP => pmet_HMR_2469_REV  (cytosol)

2838. (reversible) (arm) (arm_HMR_2546_REV)
   5-oxo-EPE + H+ + NADPH => pmet_HMR_2546_REV  (cytosol)

2839. (reversible) (arm) (arm_HMR_2548_REV)
   5-oxo-EPE + H+ + NADPH => pmet_HMR_2548_REV  (peroxisome)

2840. (reversible) (arm) (arm_HMR_2584_REV)
   prostaglandin E3 => pmet_HMR_2584_REV  (nucleus)

2841. (reversible) (arm) (arm_HMR_3454_REV)
   3-oxo-(6Z,9Z,12Z)-octadecatrienoyl-CoA + H+ + NADH => pmet_HMR_3454_REV  (mitochondria)

2842. (reversible) (arm) (arm_HMR_3455_REV)
   3-oxo-(6Z,9Z,12Z)-octadecatrienoyl-CoA + CoA => pmet_HMR_3455_REV  (mitochondria)

2843. (reversible) (arm) (arm_HMR_3457_REV)
   (3Z,7Z,10Z)-hexadecatrienoyl-CoA + NADP+ => pmet_HMR_3457_REV  (mitochondria)

2844. (reversible) (arm) (arm_HMR_3468_REV)
   3-oxo-(6Z,9Z,12Z)-octadecatrienoyl-CoA + H+ + NADH => pmet_HMR_3468_REV  (peroxisome)

2845. (reversible) (arm) (arm_HMR_3469_REV)
   3-oxo-(6Z,9Z,12Z)-octadecatrienoyl-CoA + CoA => pmet_HMR_3469_REV  (peroxisome)

2846. (reversible) (arm) (arm_HMR_3471_REV)
   (3Z,7Z,10Z)-hexadecatrienoyl-CoA + NADP+ => pmet_HMR_3471_REV  (peroxisome)

2847. (reversible) (arm) (arm_HMR_0973_REV)
   5-oxo-ETE + H+ + NADPH => pmet_HMR_0973_REV  (cytosol)

2848. (reversible) (arm) (arm_HMR_0980_REV)
   5-oxo-12-HETE + H+ + NADPH => pmet_HMR_0980_REV  (cytosol)

2849. (reversible) (arm) (arm_HMR_0991_REV)
   15H-11,12-EETA => pmet_HMR_0991_REV  (cytosol)

2850. (reversible) (arm) (arm_HMR_0992_REV)
   15H-11,12-EETA + H2O => pmet_HMR_0992_REV  (cytosol)

2851. (reversible) (arm) (arm_HMR_0993_REV)
   15(S)-HPETE => pmet_HMR_0993_REV  (cytosol)

2852. (reversible) (arm) (arm_HMR_0994_REV)
   11h-14,15-EETA + H2O => pmet_HMR_0994_REV  (cytosol)

2853. (reversible) (arm) (arm_HMR_1002_REV)
   15-epi-lipoxin A4 => pmet_HMR_1002_REV  (cytosol)

2854. (reversible) (arm) (arm_HMR_1003_REV)
   15-epi-lipoxin A4 => pmet_HMR_1003_REV  (peroxisome)

2855. (reversible) (arm) (arm_HMR_1004_REV)
   15-epi-lipoxin A4 => pmet_HMR_1004_REV  (endoplasmic reticulum)

2856. (reversible) (arm) (arm_HMR_1006_REV)
   15-epi-lipoxin B4 => pmet_HMR_1006_REV  (cytosol)